bin53.fa_assembly.RAST.mdl (vicru93/Community-scale-metabolic-modelling-in-AD): Pantothenate and CoA biosynthesis
Organism: an organism or community that the file does not name
6 reactions and 15 genes.
The model file names no subsystems; reactions are grouped by the subsystem or pathway that their identifiers have in BiGG, VMH, KEGG or MetaCyc, so a group may be only a fragment of its pathway.

1. ATP:pantetheine-4'-phosphate adenylyltransferase, EC 2.7.7.3
   ATP + Phosphopantetheine → PPi + Dephospho-CoA  (cytosol)
   Genes: bin53.fa_assembly.RAST.CDS.2928 and bin53.fa_assembly.RAST.CDS.1490 and bin53.fa_assembly.RAST.CDS.2928_mRNA and bin53.fa_assembly.RAST.CDS.1490_mRNA
   Rhea 19802, 19804; KEGG R03035; MetaNetX MNXR138056, MNXR141973

2. ATP:dephospho-CoA 3'-phosphotransferase, EC 2.7.1.24
   ATP + Dephospho-CoA → ADP + CoA + H+  (cytosol)
   Genes: bin53.fa_assembly.RAST.CDS.665 and bin53.fa_assembly.RAST.CDS.665_mRNA
   Rhea 18246, 18248; KEGG R00130; MetaNetX MNXR97762

3. CoA:apo-[acyl-carrier-protein] pantetheinephosphotransferase, EC 2.7.8.-, 2.7.8.7
   CoA + apo-ACP ⇌ Adenosine 3-5-bisphosphate + ACP  (cytosol)
   Genes: bin53.fa_assembly.RAST.CDS.1394 and bin53.fa_assembly.RAST.CDS.1394_mRNA
   Rhea 12071; KEGG R01625; MetaNetX MNXR95403, MNXR107095

4. 2,3-Dihydroxy-3-methylbutanoate:NADP+ oxidoreductase (isomerizing), EC 1.1.1.86
   NADPH + H+ + ALCTT ⇌ NADP + 2,3-Dihydroxy-isovalerate  (cytosol)
   Genes: bin53.fa_assembly.RAST.CDS.1165
   KEGG R03051; MetaNetX MNXR107913

5. 2,3-Dihydroxy-3-methylbutanoate hydro-lyase, EC 4.2.1.9
   2,3-Dihydroxy-isovalerate → H2O + 3-Methyl-2-oxobutanoate  (cytosol)
   Genes: bin53.fa_assembly.RAST.CDS.2301_mRNA and bin53.fa_assembly.RAST.CDS.2301
   Rhea 24810, 20939; KEGG R01209; MetaNetX MNXR106867

6. 5,10-Methylenetetrahydrofolate:3-methyl-2-oxobutanoate hydroxymethyltransferase, EC 2.1.2.11
   H2O + 3-Methyl-2-oxobutanoate + 5-10-Methylenetetrahydrofolate ⇌ Tetrahydrofolate + 2-Dehydropantoate  (cytosol)
   Genes: bin53.fa_assembly.RAST.CDS.1911_mRNA and bin53.fa_assembly.RAST.CDS.2312_mRNA and bin53.fa_assembly.RAST.CDS.2312 and bin53.fa_assembly.RAST.CDS.1911
   Rhea 11827; KEGG R01226; MetaNetX MNXR141870, MNXR139028